One subsystem of Model Exported from COBRA Toolbox (emilpaulitz/PCM), a genome-scale metabolic model of an organism or community that the file does not name: 3 reactions and 6 genes.

reaction | equation | compartment | EC | gene rule | PMID
O-phospho-L-serine phosphohydrolase | H2O, water + O-Phosphoserine -> Orthophosphate + Serine | chloroplast | 3.1.3.3 | TAV2_LOCUS1234 or lcl_OU466857.2_prot_CAH2036961.1_2447 | -
3-Phospho-D-glycerate:NAD+ 2-oxidoreductase | Nicotinamide adenine dinucleotide + 3-Phosphoglycerate <-> Nicotinamide adenine dinucleotide - reduced + H+, proton + 3-Phosphohydroxypyruvate | chloroplast | 1.1.1.95 | lcl_OU466857.2_prot_CAH2037104.1_2517 or lcl_OU466859.2_prot_CAH2053303.1_1550 | -
3-Phosphoserine:2-oxoglutarate aminotransferase | alpha-Ketoglutarate, 2-Oxoglutarate + O-Phosphoserine <-> Glutamate + 3-Phosphohydroxypyruvate | chloroplast | 2.6.1.52 | TAV2_LOCUS9970 or lcl_OU466859.2_prot_CAH2051421.1_320 | -

Genes: TAV2_LOCUS1234, lcl_OU466857.2_prot_CAH2036961.1_2447, lcl_OU466857.2_prot_CAH2037104.1_2517, lcl_OU466859.2_prot_CAH2053303.1_1550, TAV2_LOCUS9970, lcl_OU466859.2_prot_CAH2051421.1_320

Subsystem: MetaCyc:L-serine biosynthesis I